One subsystem of Gut microbiome atlas model msp_0101, a genome-scale metabolic model of Bacteroides sp. CAG:875 & sp. 2789STDY5834845 (metagenomic species pangenome msp_0101): 9 reactions.
The model file names no subsystems; reactions are grouped by the subsystem or pathway that their identifiers have in BiGG, VMH, KEGG or MetaCyc, so a group may be only a fragment of its pathway.

1. UDP-N-acetylmuramoyl-L-alanyl-D-glutamyl-L-lysine:alanyl-D-alanine, EC 6.3.2.10
   ATP + Ala-Ala + UDP-N-acetylmuramoyl-L-alanyl-D-glutamyl-L-lysine → ADP + Phosphate + H+ + UDP-N-acetylmuramoyl-L-alanyl-D-glutamyl-L-lysyl-D-alanyl-D-alanine  (cytosol)

2. UDP-N-acetylmuramoyl-L-alanyl-D-glutamyl-L-lysine:alanyl-D-alanine, EC 6.3.2.10
   ATP + Ala-Ala + UDP-N-acetylmuramoyl-L-alanyl-gamma-D-glutamyl-L-lysine → ADP + Phosphate + H+ + UDPMurAc(oyl-L-Ala-D-gamma-Glu-L-Lys-D-Ala-D-Ala)  (cytosol)

3. UDPMurAc(oyl-L-Ala-D-gamma-Glu-L-Lys-D-Ala-D-Ala):undecaprenyl-, EC 2.7.8.13
   Undecaprenylphosphate + UDPMurAc(oyl-L-Ala-D-gamma-Glu-L-Lys-D-Ala-D-Ala) ⇌ UMP + MurAc(oyl-L-Ala-D-gamma-Glu-L-Lys-D-Ala-D-Ala)-diphospho- undecaprenol  (cytosol)

4. UDPMurAc(oyl-L-Ala-D-gamma-Glu-L-Lys-D-Ala-D-Ala):undecaprenyl-, EC 2.7.8.13
   Undecaprenylphosphate + UDP-N-acetylmuramoyl-L-alanyl-D-glutamyl-6-carboxy-L-lysyl-D-alanyl- D-alanine ⇌ UMP + Undecaprenyl-diphospho-N-acetylmuramoyl-L-alanyl-D-glutamyl-meso-2-6-diaminopimeloyl-D-alanyl-D-alanine  (cytosol)

5. UDP-N-acetylglucosamine-N-acetylmuramyl-(pentapeptide)pyrophosphoryl-undecaprenol N-acetylglucosamine transferase, EC 2.4.1.227
   UDP-N-acetylglucosamine + Undecaprenyl-diphospho-N-acetylmuramoyl-L-alanyl-D-glutamyl-meso-2-6-diaminopimeloyl-D-alanyl-D-alanine ⇌ UDP + Undecaprenyl-diphospho-N-acetylmuramoyl--N-acetylglucosamine-L-ala-D-glu-meso-2-6-diaminopimeloyl-D-ala-D-ala  (cytosol)

6. UDP-N-acetylglucosamine-N-acetylmuramyl-(pentapeptide)pyrophosphoryl-undecaprenol N-acetylglucosamine transferase, EC 2.4.1.227
   UDP-N-acetylglucosamine + MurAc(oyl-L-Ala-D-gamma-Glu-L-Lys-D-Ala-D-Ala)-diphospho- undecaprenol ⇌ UDP + Undecaprenyl-diphospho-N-acetylmuramoyl-(N-acetylglucosamine)-L-alanyl-gamma-D-glutamyl-L-lysyl-D-alanyl-D-alanine  (cytosol)

7. Undecaprenyl-diphospho-N-acetylmuramoyl-(N-acetylglucosamine)-, EC 6.3.1.2
   ATP + NH3 + Undecaprenyl-diphospho-N-acetylmuramoyl-(N-acetylglucosamine)-L-alanyl-gamma-D-glutamyl-L-lysyl-D-alanyl-D-alanine → ADP + Phosphate + H+ + Undecaprenyl-diphospho-N-acetylmuramoyl-(N-acetylglucosamine)-L-alanyl-D-isoglutaminyl-L-lysyl-D-alanyl-D-alanine  (cytosol)

8. ATP:undecaprenol phosphotransferase, EC 2.7.1.66
   ATP + Undecaprenol → ADP + Undecaprenylphosphate  (cytosol)

9. Undecaprenyl-diphosphate phosphohydrolase, EC 3.6.1.27
   H2O + Bactoprenyl diphosphate → Phosphate + H+ + Undecaprenylphosphate  (cytosol)

Subsystem: Peptidoglycan biosynthesis